Generic genome-scale metabolic model of Homo sapiens (lalith747/se23ucab012-imat-metabolic-pipeline): Fatty acid biosynthesis (unsaturated)
Organism: Homo sapiens
32 reactions and 15 genes.

1. very-long-chain 3-oxoacyl-CoA synthase (malonyl-CoA) (MAR02305), EC 2.3.1.199
   H+ + malonyl-CoA + oleoyl-CoA => 3-oxo-11-cis-eicosenoyl-CoA + CO2 + CoA  (cytosol)
   Genes: ELOVL5 or ELOVL1 or ELOVL4 or ELOVL3 or ELOVL7 or ELOVL6 or ELOVL2
   Evidence: PMID 10970790

2. hydroxysteroid 17-beta dehydrogenase (3-oxo-11-cis-eicosenoyl-CoA) (MAR02307), EC 1.1.1.330
   3-oxo-11-cis-eicosenoyl-CoA + H+ + NADPH => 3(S)-hydroxy-11-cis-eicosenoyl-CoA + NADP+  (cytosol)
   Genes: HSD17B12
   Evidence: PMID 10970790

3. very-long-chain (3R)-3-hydroxyacyl-CoA dehydratase (MAR02309), EC 4.2.1.134
   3(S)-hydroxy-11-cis-eicosenoyl-CoA => H2O + trans,cis-2,11-eicosadienoyl-CoA  (cytosol)
   Genes: HACD3 or HIGD2A or HACD1 or HACD4 or HACD2
   Evidence: PMID 10970790

4. very-long-chain enoyl-CoA reductase (trans,cis-2,11-eicosadienoyl-CoA) (MAR02311), EC 1.3.1.93
   H+ + NADPH + trans,cis-2,11-eicosadienoyl-CoA => (11Z)-eicosenoyl-CoA + NADP+  (cytosol)
   Genes: TECR or TECRL
   Evidence: PMID 10970790

5. very-long-chain 3-oxoacyl-CoA synthase ((11Z)-eicosenoyl-CoA) (MAR02315), EC 2.3.1.199
   (11Z)-eicosenoyl-CoA + H+ + malonyl-CoA => 3-oxo-13cis-docosenoyl-CoA + CO2 + CoA  (cytosol)
   Genes: ELOVL5 or ELOVL1 or ELOVL4 or ELOVL3 or ELOVL7 or ELOVL6 or ELOVL2
   Evidence: PMID 10970790

6. hydroxysteroid 17-beta dehydrogenase (3-oxo-13cis-docosenoyl-CoA) (MAR02317), EC 1.1.1.330
   3-oxo-13cis-docosenoyl-CoA + H+ + NADPH => 3(S)-hydroxy-13-cis-docosenoyl-CoA + NADP+  (cytosol)
   Genes: HSD17B12
   Evidence: PMID 10970790

7. very-long-chain (3R)-3-hydroxyacyl-CoA dehydratase (MAR02319), EC 4.2.1.134
   3(S)-hydroxy-13-cis-docosenoyl-CoA => H2O + trans,cis-2,13-docosadienoyl-CoA  (cytosol)
   Genes: HACD3 or HIGD2A or HACD1 or HACD4 or HACD2
   Evidence: PMID 10970790

8. very-long-chain enoyl-CoA reductase (trans,cis-2,13-docosadienoyl-CoA) (MAR02321), EC 1.3.1.93
   H+ + NADPH + trans,cis-2,13-docosadienoyl-CoA => (13Z)-docosenoyl-CoA + NADP+  (cytosol)
   Genes: TECR or TECRL
   Evidence: PMID 10970790

9. very-long-chain 3-oxoacyl-CoA synthase ((13Z)-docosenoyl-CoA) (MAR02324), EC 2.3.1.199
   (13Z)-docosenoyl-CoA + H+ + malonyl-CoA => 3-oxo-cis-15-tetracosaenoyl-CoA + CO2 + CoA  (cytosol)
   Genes: ELOVL5 or ELOVL1 or ELOVL4 or ELOVL3 or ELOVL7 or ELOVL6 or ELOVL2
   Evidence: PMID 10970790

10. hydroxysteroid 17-beta dehydrogenase (3-oxo-cis-15-tetracosaenoyl-CoA) (MAR02326), EC 1.1.1.330
   3-oxo-cis-15-tetracosaenoyl-CoA + H+ + NADPH => 3(S)-hydroxy-cis-15-tetracosaenoyl-CoA + NADP+  (cytosol)
   Genes: HSD17B12
   Evidence: PMID 10970790

11. very-long-chain (3R)-3-hydroxyacyl-CoA dehydratase (3(S)-hydroxy-cis-15...) (MAR02328), EC 4.2.1.134
   3(S)-hydroxy-cis-15-tetracosaenoyl-CoA => H2O + trans,cis-2,15-tetracosadienoyl-CoA  (cytosol)
   Genes: HACD3 or HIGD2A or HACD1 or HACD4 or HACD2
   Evidence: PMID 10970790

12. very-long-chain enoyl-CoA reductase (trans,cis-2,15-tetracosadienoyl-CoA) (MAR02330), EC 1.3.1.93
   H+ + NADPH + trans,cis-2,15-tetracosadienoyl-CoA => (15Z)-tetracosenoyl-CoA + NADP+  (cytosol)
   Genes: TECR or TECRL
   Evidence: PMID 10970790

13. very-long-chain 3-oxoacyl-CoA synthase ((15Z)-tetracosenoyl-CoA) (MAR02332), EC 2.3.1.199
   (15Z)-tetracosenoyl-CoA + H+ + malonyl-CoA => 3-oxo-hexacosenoyl-CoA + CO2 + CoA  (cytosol)
   Genes: ELOVL5 or ELOVL1 or ELOVL4 or ELOVL3 or ELOVL7 or ELOVL6 or ELOVL2
   Evidence: PMID 10970790

14. hydroxysteroid 17-beta dehydrogenase (3-oxo-hexacosenoyl-CoA) (MAR02334), EC 1.1.1.330
   3-oxo-hexacosenoyl-CoA + H+ + NADPH => 3(S)-hydroxy-hexacosenoyl-CoA + NADP+  (cytosol)
   Genes: HSD17B12
   Evidence: PMID 10970790

15. very-long-chain (3R)-3-hydroxyacyl-CoA dehydratase (MAR02336), EC 4.2.1.134
   3(S)-hydroxy-hexacosenoyl-CoA => H2O + trans,cis-2,17-hexacosadienoyl-CoA  (cytosol)
   Genes: HACD3 or HIGD2A or HACD1 or HACD4 or HACD2
   Evidence: PMID 10970790

16. very-long-chain enoyl-CoA reductase (trans,cis-2,17-hexacosadienoyl-CoA) (MAR02338), EC 1.3.1.93
   H+ + NADPH + trans,cis-2,17-hexacosadienoyl-CoA => hexacosenoyl-CoA + NADP+  (cytosol)
   Genes: TECR or TECRL
   Evidence: PMID 10970790

17. very-long-chain 3-oxoacyl-CoA synthase (cis-vaccenoyl-CoA) (MAR02342), EC 2.3.1.199
   cis-vaccenoyl-CoA + H+ + malonyl-CoA => 3-oxo-13-cis-eicosenoyl-CoA + CO2 + CoA  (cytosol)
   Genes: ELOVL5 or ELOVL1 or ELOVL4 or ELOVL3 or ELOVL7 or ELOVL6 or ELOVL2
   Evidence: PMID 10970790

18. hydroxysteroid 17-beta dehydrogenase (3-oxo-13-cis-eicosenoyl-CoA) (MAR02343), EC 1.1.1.330
   3-oxo-13-cis-eicosenoyl-CoA + H+ + NADPH => 3(S)-hydroxy-13-cis-eicosenoyl-CoA + NADP+  (cytosol)
   Genes: HSD17B12
   Evidence: PMID 10970790

19. very-long-chain (3R)-3-hydroxyacyl-CoA dehydratase (MAR02344), EC 4.2.1.134
   3(S)-hydroxy-13-cis-eicosenoyl-CoA => H2O + trans,cis-2,13-eicosadienoyl-CoA  (cytosol)
   Genes: HACD3 or HIGD2A or HACD1 or HACD4 or HACD2
   Evidence: PMID 10970790

20. very-long-chain enoyl-CoA reductase (trans,cis-2,13-eicosadienoyl-CoA) (MAR02345), EC 1.3.1.93
   H+ + NADPH + trans,cis-2,13-eicosadienoyl-CoA => (13Z)-eicosenoyl-CoA + NADP+  (cytosol)
   Genes: TECR or TECRL
   Evidence: PMID 10970790

21. very-long-chain 3-oxoacyl-CoA synthase ((7Z)-octadecenoyl-CoA) (MAR02347), EC 2.3.1.199
   (7Z)-octadecenoyl-CoA + H+ + malonyl-CoA => 3-oxo-9-cis-eicosenoyl-CoA + CO2 + CoA  (cytosol)
   Genes: ELOVL5 or ELOVL1 or ELOVL4 or ELOVL3 or ELOVL7 or ELOVL6 or ELOVL2
   Evidence: PMID 10970790

22. hydroxysteroid 17-beta dehydrogenase (3-oxo-9-cis-eicosenoyl-CoA) (MAR02348), EC 1.1.1.330
   3-oxo-9-cis-eicosenoyl-CoA + H+ + NADPH => 3(S)-hydroxy-9-cis-eicosenoyl-CoA + NADP+  (cytosol)
   Genes: HSD17B12
   Evidence: PMID 10970790

23. very-long-chain (3R)-3-hydroxyacyl-CoA dehydratase (MAR02349), EC 4.2.1.134
   3(S)-hydroxy-9-cis-eicosenoyl-CoA => H2O + trans,cis-2,9-eicosadienoyl-CoA  (cytosol)
   Genes: HACD3 or HIGD2A or HACD1 or HACD4 or HACD2
   Evidence: PMID 10970790

24. very-long-chain enoyl-CoA reductase (trans,cis-2,9-eicosadienoyl-CoA) (MAR02350), EC 1.3.1.93
   H+ + NADPH + trans,cis-2,9-eicosadienoyl-CoA => 9-eicosenoyl-CoA + NADP+  (cytosol)
   Genes: TECR or TECRL
   Evidence: PMID 10970790

25. very-long-chain 3-oxoacyl-CoA synthase (9-eicosenoyl-CoA) (MAR02353), EC 2.3.1.199
   9-eicosenoyl-CoA + H+ + malonyl-CoA => 3-oxo-11cis-docosenoyl-CoA + CO2 + CoA  (cytosol)
   Genes: ELOVL5 or ELOVL1 or ELOVL4 or ELOVL3 or ELOVL7 or ELOVL6 or ELOVL2
   Evidence: PMID 10970790

26. hydroxysteroid 17-beta dehydrogenase (3-oxo-11cis-docosenoyl-CoA) (MAR02354), EC 1.1.1.330
   3-oxo-11cis-docosenoyl-CoA + H+ + NADPH => 3(S)-hydroxy-11-cis-docosenoyl-CoA + NADP+  (cytosol)
   Genes: HSD17B12
   Evidence: PMID 10970790

27. very-long-chain (3R)-3-hydroxyacyl-CoA dehydratase (MAR02355), EC 4.2.1.134
   3(S)-hydroxy-11-cis-docosenoyl-CoA => H2O + trans,cis-2,11-docosadienoyl-CoA  (cytosol)
   Genes: HACD3 or HIGD2A or HACD1 or HACD4 or HACD2
   Evidence: PMID 10970790

28. very-long-chain enoyl-CoA reductase (trans,cis-2,11-docosadienoyl-CoA) (MAR02356), EC 1.3.1.93
   H+ + NADPH + trans,cis-2,11-docosadienoyl-CoA => (11Z)-docosenoyl-CoA + NADP+  (cytosol)
   Genes: TECR or TECRL
   Evidence: PMID 10970790

29. very-long-chain 3-oxoacyl-CoA synthase ((6Z,9Z)-octadecadienoyl-CoA) (MAR02361), EC 2.3.1.199
   (6Z,9Z)-octadecadienoyl-CoA + H+ + malonyl-CoA => 3-oxo-eicosadienoyl-CoA + CO2 + CoA  (cytosol)
   Genes: ELOVL5 or ELOVL1 or ELOVL4 or ELOVL3 or ELOVL7 or ELOVL6 or ELOVL2
   Evidence: PMID 10970790

30. hydroxysteroid 17-beta dehydrogenase (3-oxo-eicosadienoyl-CoA) (MAR02362), EC 1.1.1.330
   3-oxo-eicosadienoyl-CoA + H+ + NADPH => 3(S)-hydroxy-3-oxo-eicosadienoyl-CoA + NADP+  (cytosol)
   Genes: HSD17B12
   Evidence: PMID 10970790

31. very-long-chain (3R)-3-hydroxyacyl-CoA dehydratase (MAR02363), EC 4.2.1.134
   3(S)-hydroxy-3-oxo-eicosadienoyl-CoA => H2O + trans,cis-2,8,11-eicosatrienoyl-CoA  (cytosol)
   Genes: HACD3 or HIGD2A or HACD1 or HACD4 or HACD2
   Evidence: PMID 10970790

32. very-long-chain enoyl-CoA reductase (trans,cis-2,8,11-eicosatrienoyl-CoA) (MAR02364), EC 1.3.1.93
   H+ + NADPH + trans,cis-2,8,11-eicosatrienoyl-CoA => (8Z,11Z)-eicosadienoyl-CoA + NADP+  (cytosol)
   Genes: TECR or TECRL
   Evidence: PMID 10970790